Pathway: Glyoxylate and dicarboxylate metabolism - Psychrobacter sp. KFRI-CH2-11
KEGG pathway psyk00630
Organism: Psychrobacter sp. KFRI-CH2-11 (Prokaryotes > Bacteria > other Gammaproteobacteria > Psychrobacter)
Projected from a reference pathway through KEGG orthologs, so not all of it need apply to this organism.
Class: Metabolism > Carbohydrate metabolism

[Glyoxylate cycle (module M00012, complete in this genome)]
1. Acetyl-CoA + Oxaloacetate <=> Citrate. Citrate + CoA <=> Acetyl-CoA + H2O + Oxaloacetate (R00351, EC 2.3.3.1, 2.3.3.5). Catalysed by citrate synthase: gltA (AADH33_12370); 2-methylcitrate synthase: prpC (AADH33_06765).
2. Citrate <=> cis-Aconitate. Citrate <=> cis-Aconitate + H2O (R01325, EC 4.2.1.3). Catalysed by aconitate hydratase 2 / 2-methylisocitrate dehydratase: acnB (AADH33_08900); aconitate hydratase A / 2-methylisocitrate dehydratase: acnA (AADH33_00660).
3. cis-Aconitate <=> Isocitrate. Isocitrate <=> cis-Aconitate + H2O (R01900, EC 4.2.1.3). Catalysed by aconitate hydratase 2 / 2-methylisocitrate dehydratase: acnB; aconitate hydratase A / 2-methylisocitrate dehydratase: acnA.
4. Isocitrate => Glyoxylate. Isocitrate <=> Succinate + Glyoxylate (R00479, EC 4.1.3.1). Catalysed by isocitrate/methylisocitrate lyase: AADH33_03235.
5. Acetyl-CoA + Glyoxylate <=> (S)-Malate. (S)-Malate + CoA <=> Acetyl-CoA + H2O + Glyoxylate (R00472, EC 2.3.3.9). Catalysed by malate synthase: AADH33_03140.
6. (S)-Malate <=> Oxaloacetate. (S)-Malate + NAD+ <=> Oxaloacetate + NADH + H+ (R00342, EC 1.1.1.37). Catalysed by malate dehydrogenase: AADH33_02340.

[Further reactions]
- Acetyl-CoA => Acetoacetyl-CoA. 2 Acetyl-CoA <=> CoA + Acetoacetyl-CoA (R00238, EC 2.3.1.9). Catalysed by acetyl-CoA C-acetyltransferase: AADH33_05520, AADH33_11415.
- 2-Phosphoglycolate => Glycolate. 2-Phosphoglycolate + H2O <=> Glycolate + Orthophosphate (R01334, EC 3.1.3.18). Catalysed by phosphoglycolate phosphatase: AADH33_00275, AADH33_11375.
- Hydrogen peroxide => Oxygen. 2 Hydrogen peroxide <=> Oxygen + 2 H2O (R00009, EC 1.11.1.6). Catalysed by catalase: AADH33_02565, AADH33_09785.
- Glycine => L-Serine. 5,10-Methylenetetrahydrofolate + Glycine + H2O <=> Tetrahydrofolate + L-Serine (R00945, EC 2.1.2.1). Catalysed by glycine hydroxymethyltransferase: glyA (AADH33_11200).
- Hydroxypyruvate => D-Glycerate. D-Glycerate + NAD+ <=> Hydroxypyruvate + NADH + H+ (R01388, EC 1.1.1.29). Catalysed by glycerate dehydrogenase: AADH33_01090.
- Glycine => Ammonia. Glycine + Tetrahydrofolate + NAD+ <=> 5,10-Methylenetetrahydrofolate + Ammonia + CO2 + NADH + H+ (R01221, EC 1.4.1.27). Catalysed by glycine cleavage system P protein (glycine dehydrogenase): gcvP (AADH33_08650); dihydrolipoyl dehydrogenase: AADH33_08795, lpdA (AADH33_12335); glycine cleavage system T protein (aminomethyltransferase): gcvT (AADH33_08635); glycine cleavage system H protein: gcvH (AADH33_08640).
- Glycolate <=> Glyoxylate. Glycolate + NAD+ <=> Glyoxylate + NADH + H+ (R00717, EC 1.1.1.29). Catalysed by glycerate dehydrogenase: AADH33_01090.
- L-Glutamate => L-Glutamine. ATP + L-Glutamate + Ammonia <=> ADP + Orthophosphate + L-Glutamine (R00253, EC 6.3.1.2). Catalysed by glutamine synthetase: glnA (AADH33_07250), AADH33_08530.
- Acetate => Acetyl-CoA. ATP + Acetate + CoA <=> AMP + Diphosphate + Acetyl-CoA (R00235, EC 6.2.1.1). Catalysed by acetyl-CoA synthetase: AADH33_08415, acs (AADH33_11820).
- N-Formylderivatives => Formate. 10-Formyltetrahydrofolate + H2O <=> Formate + Tetrahydrofolate (R00944, EC 3.5.1.10). Catalysed by formyltetrahydrofolate deformylase: purU (AADH33_02630).

[Modules complete in this genome]
- Glyoxylate cycle (M00012)
- Glycine cleavage system (M00621)
